Generated by getModelFromHomology using iCre (pramotec/GSMN_chlamy): Transport, eyespot
Organism: an organism or community that the file does not name
12 reactions.

1. acetyl-CoA transport (eyespot)
   Acetyl-CoA [chloroplast] <-> Acetyl-CoA [eyespot]
   Note: additional rxns from iCre1355 model

2. acetate transport, eyespot
   Acetate [chloroplast] <-> Acetate [eyespot]
   Note: additional rxns from iCre1355 model

3. CoA transport (eyespot)
   CoA [chloroplast] <-> CoA [eyespot]
   Note: additional rxns from iCre1355 model

4. water transport, eyespot
   H2O [chloroplast] <-> H2O [eyespot]
   Note: additional rxns from iCre1355 model

5. Hexadecanoate (n-C16:0) transport, eyespot
   Hexadecanoate (n-C16:0) [chloroplast] <-> Hexadecanoate (n-C16:0) [eyespot]
   Note: additional rxns from iCre1355 model

6. hydrogen transport, eyespot
   H+ [chloroplast] <-> H+ [eyespot]
   Note: additional rxns from iCre1355 model

7. nadh transport, eyespot
   NADH [chloroplast] <-> NADH [eyespot]
   Note: additional rxns from iCre1355 model

8. nadph transport, eyespot
   NADPH [chloroplast] <-> NADPH [eyespot]
   Note: additional rxns from iCre1355 model

9. nadp transport, eyespot
   NADP+ [chloroplast] <-> NADP+ [eyespot]
   Note: additional rxns from iCre1355 model

10. nad transport, eyespot
   NAD+ [chloroplast] <-> NAD+ [eyespot]
   Note: additional rxns from iCre1355 model

11. palmitoyl-CoA transport (eyespot)
   Palmitoyl-CoA (n-C16:0CoA) [chloroplast] <-> Palmitoyl-CoA (n-C16:0CoA) [eyespot]
   Note: additional rxns from iCre1355 model

12. retinal transport (eyespot)
   all-trans-Retinal [chloroplast] <-> all-trans-Retinal [eyespot]
   Note: additional rxns from iCre1355 model